# Integrated stress response (ISR) signaling pathway - Rickettsia conorii subsp. heilongjiangensis
KEGG pathway rhe04156
Organism: Rickettsia conorii subsp. heilongjiangensis (Prokaryotes > Bacteria > Alphaproteobacteria > Rickettsia)
Projected from a reference pathway through KEGG orthologs, so not all of it need apply to this organism.
Only part of this genome's gene assignments is listed here.
Class: Cellular Processes > Cell growth and death

Genes:
  dnaK (Rh054_01370): molecular chaperone DnaK [K04043]
  groEL (Rh054_05320): chaperonin GroEL [K04077; EC 5.6.1.7]
  Rh054_07070: heat shock protein 90 [K04079]
